One subsystem of draft (petemeng/metagenomics-best-practices), a genome-scale metabolic model of an organism or community that the file does not name: 6 reactions and 6 genes.
The model file names no subsystems; reactions are grouped by the subsystem or pathway that their identifiers have in BiGG, VMH, KEGG or MetaCyc, so a group may be only a fragment of its pathway.

- Deamino-NAD+ + H2O -> AMP + 2 H+ + Nicotinate D-ribonucleotide in the cytosol. Deamino-NAD+ nucleotidohydrolase (EC 3.6.1.22, 3.6.1.9), encoded by SGB_021__k141_4002_3.
- H2O + Nicotinate D-ribonucleotide -> Nicotinate D-ribonucleoside + Phosphate in the cytosol. 5'-nucleotidase (EC 3.1.3.-, 3.1.3.5), encoded by SGB_021__k141_38218_8.
- ATP + Deamino-NAD+ + L-Glutamine + H2O -> AMP + L-Glutamate + H+ + NAD+ + Diphosphate in the cytosol. Nicotinate-mononucleotide adenylyltransferase (EC 6.3.5.1), encoded by SGB_021__k141_2324_1 or SGB_021__k141_34174_1.
- H2O + NMN -> Phosphate + N Ribosylnicotinamide in the cytosol. Nicotinamide ribonucleotide phosphohydrolase (EC 3.1.3.-, 3.1.3.5), encoded by SGB_021__k141_38218_8.
- Phosphate + N Ribosylnicotinamide <-> H+ + Nicotinamide + Alpha-D-Ribose 1-phosphate in the cytosol. Purine nucleoside phosphorylase (EC 2.4.2.1), encoded by SGB_021__k141_34044_4 or SGB_021__k141_37359_2.
- H+ + Nicotinate + Alpha-D-Ribose 1-phosphate -> Nicotinate D-ribonucleoside + Phosphate in the cytosol. Nucleotide phosphatase (EC 2.4.2.1), encoded by SGB_021__k141_37359_2.

Subsystem: NAD Metabolism